One subsystem of KBase model GCF_000196695.1, a genome-scale metabolic model of Rhodococcus equi 103S: 24 reactions and 40 genes.
The model file names no subsystems; reactions are grouped by the subsystem or pathway that their identifiers have in BiGG, VMH, KEGG or MetaCyc, so a group may be only a fragment of its pathway.

reaction | equation | compartment | EC | gene rule | PMID
Urea transport via facilitate diffusion | Urea [extracellular space] ⇌ Urea [cytosol] | several | - | REQ_RS12990 | -
Cob(1)alamin transport via ABC system | H2O [cytosol] + ATP [cytosol] + Cbl [extracellular space] → ADP [cytosol] + Phosphate [cytosol] + H+ [cytosol] + Cbl [cytosol] | several | 3.6.3.33 | REQ_RS05650 and REQ_RS13995 | -
ATP phosphohydrolase (glycerol-3-phosphate-importing) | H2O [cytosol] + ATP [cytosol] + Glycerol-3-phosphate [extracellular space] → ADP [cytosol] + Phosphate [cytosol] + H+ [cytosol] + Glycerol-3-phosphate [cytosol] | several | 3.6.3.20, 7.6.2.j | REQ_RS22810 | -
Na+/glutamate symport | L-Glutamate [extracellular space] + Na+ [extracellular space] ⇌ L-Glutamate [cytosol] + Na+ [cytosol] | several | - | REQ_RS14070 | -
nonpolar-amino-acid-transporting ATPase | H2O [cytosol] + ATP [cytosol] + L-Leucine [extracellular space] → ADP [cytosol] + Phosphate [cytosol] + H+ [cytosol] + L-Leucine [cytosol] | several | 3.6.3.22 | (REQ_RS18860 and REQ_RS18225) or REQ_RS18880 or REQ_RS18235 or (REQ_RS18230 and REQ_RS18865 and REQ_RS19735) or (REQ_RS18235 and REQ_RS18875) | -
arginine/ornithine antiporter | L-Arginine [extracellular space] + Ornithine [cytosol] ⇌ L-Arginine [cytosol] + Ornithine [extracellular space] | several | - | REQ_RS17685 | -
nonpolar-amino-acid-transporting ATPase | H2O [cytosol] + ATP [cytosol] + L-Methionine [extracellular space] → ADP [cytosol] + Phosphate [cytosol] + L-Methionine [cytosol] + H+ [cytosol] | several | 3.6.3.22 | REQ_RS09135 and REQ_RS09125 | -
ethanesulfonate transport via ABC system | H2O [cytosol] + ATP [cytosol] + ethanesulfonate [extracellular space] → ADP [cytosol] + Phosphate [cytosol] + H+ [cytosol] + ethanesulfonate [cytosol] | several | - | REQ_RS06545 and REQ_RS07830 and REQ_RS07825 and REQ_RS06540 and REQ_RS07680 and REQ_RS07855 and REQ_RS06535 and REQ_RS07820 | -
ATP phosphohydrolase (taurine-importing) | H2O [cytosol] + ATP [cytosol] + Taurine [extracellular space] → ADP [cytosol] + Phosphate [cytosol] + H+ [cytosol] + Taurine [cytosol] | several | 3.6.3.36, 3.A.1.17.- | REQ_RS06545 and REQ_RS07825 and REQ_RS07830 and REQ_RS06540 and REQ_RS07680 and REQ_RS07855 and REQ_RS06535 and REQ_RS07820 | -
D-methionine transport via ABC system | H2O [cytosol] + ATP [cytosol] + D-Methionine [extracellular space] → ADP [cytosol] + Phosphate [cytosol] + H+ [cytosol] + D-Methionine [cytosol] | several | 7.4.2.j | REQ_RS09135 and REQ_RS09125 | -
ATP phosphohydrolase (disaccharide-importing) | H2O [cytosol] + ATP [cytosol] + Amylotriose [extracellular space] → ADP [cytosol] + Phosphate [cytosol] + H+ [cytosol] + Amylotriose [cytosol] | several | 3.6.3.18 | REQ_RS22805 and REQ_RS22800 and REQ_RS22795 | -
Maltose-ABC transport | H2O [cytosol] + ATP [cytosol] + Maltose [extracellular space] → ADP [cytosol] + Phosphate [cytosol] + H+ [cytosol] + Maltose [cytosol] | several | 3.6.3.18, 3.6.3.19, 3.A.1.1.- | REQ_RS22805 and REQ_RS22800 and REQ_RS22795 | -
Isethionate transport via ABC system | H2O [cytosol] + ATP [cytosol] + Isethionate [extracellular space] → ADP [cytosol] + Phosphate [cytosol] + H+ [cytosol] + Isethionate [cytosol] | several | - | REQ_RS06545 and REQ_RS07825 and REQ_RS07830 and REQ_RS06540 and REQ_RS07680 and REQ_RS07855 and REQ_RS06535 and REQ_RS07820 | -
butanesulfonate transport via ABC system | H2O [cytosol] + ATP [cytosol] + butanesulfonate [extracellular space] → ADP [cytosol] + Phosphate [cytosol] + H+ [cytosol] + butanesulfonate [cytosol] | several | - | REQ_RS06545 and REQ_RS07830 and REQ_RS07825 and REQ_RS06540 and REQ_RS07680 and REQ_RS07855 and REQ_RS06535 and REQ_RS07820 | -
Glycine betaine transport via ABC system | H2O [cytosol] + ATP [cytosol] + BET [extracellular space] → ADP [cytosol] + Phosphate [cytosol] + H+ [cytosol] + BET [cytosol] | several | 3.A.1.12.- | (REQ_RS07135 and REQ_RS22040) or (REQ_RS07140 and REQ_RS22030) or REQ_RS07125 | -
nonpolar-amino-acid-transporting ATPase | H2O [cytosol] + ATP [cytosol] + L-Proline [extracellular space] → ADP [cytosol] + Phosphate [cytosol] + H+ [cytosol] + L-Proline [cytosol] | several | 3.6.3.22 | (REQ_RS07135 and REQ_RS22040) or (REQ_RS22030 and REQ_RS07140) | -
manganese transport in via proton symport | Mn2+ [extracellular space] + H+ [extracellular space] → Mn2+ [cytosol] + H+ [cytosol] | several | 2.A.55.-.- | REQ_RS12585 and REQ_RS11280 | -
monosaccharide-transporting ATPase | H2O [cytosol] + ATP [cytosol] + D-Ribose [extracellular space] → ADP [cytosol] + Phosphate [cytosol] + H+ [cytosol] + D-Ribose [cytosol] | several | 3.6.3.17 | REQ_RS09750 and REQ_RS00890 and REQ_RS00900 and REQ_RS09755 | -
sulfoacetate transport via ABC system | H2O [cytosol] + ATP [cytosol] + Sulfoacetate [extracellular space] → ADP [cytosol] + Phosphate [cytosol] + H+ [cytosol] + Sulfoacetate [cytosol] | several | - | REQ_RS06545 and REQ_RS07825 and REQ_RS07830 and REQ_RS06540 and REQ_RS07680 and REQ_RS07855 and REQ_RS06535 and REQ_RS07820 | -
maltohexaose transport via ABC system | H2O [cytosol] + ATP [cytosol] + Maltohexaose [extracellular space] → ADP [cytosol] + Phosphate [cytosol] + H+ [cytosol] + Maltohexaose [cytosol] | several | - | REQ_RS22800 or REQ_RS22795 or REQ_RS22805 | -
nonpolar-amino-acid-transporting ATPase | H2O [cytosol] + ATP [cytosol] + L-Isoleucine [extracellular space] → ADP [cytosol] + Phosphate [cytosol] + H+ [cytosol] + L-Isoleucine [cytosol] | several | 3.6.3.22 | (REQ_RS18860 and REQ_RS18225) or REQ_RS18880 or REQ_RS18235 or (REQ_RS18230 and REQ_RS18865 and REQ_RS19735) or (REQ_RS18235 and REQ_RS18875) | -
methanesulfonate transport via ABC system | H2O [cytosol] + ATP [cytosol] + methanesulfonate [extracellular space] → ADP [cytosol] + Phosphate [cytosol] + H+ [cytosol] + methanesulfonate [cytosol] | several | - | REQ_RS06545 and REQ_RS07830 and REQ_RS07825 and REQ_RS06540 and REQ_RS07680 and REQ_RS07855 and REQ_RS06535 and REQ_RS07820 | -
ATP phosphohydrolase (polar-amino-acid-importing) | H2O [cytosol] + ATP [cytosol] + L-Glutamine [extracellular space] → ADP [cytosol] + Phosphate [cytosol] + L-Glutamine [cytosol] + H+ [cytosol] | several | 3.6.3.21, 7.4.2.1 | REQ_RS12350 and REQ_RS19225 | -
nonpolar-amino-acid-transporting ATPase | H2O [cytosol] + ATP [cytosol] + L-Valine [extracellular space] → ADP [cytosol] + Phosphate [cytosol] + H+ [cytosol] + L-Valine [cytosol] | several | 3.6.3.22 | (REQ_RS18860 and REQ_RS18225) or REQ_RS18880 or REQ_RS18235 or (REQ_RS18230 and REQ_RS18865 and REQ_RS19735) or (REQ_RS18235 and REQ_RS18875) | -

Subsystem: Transport, Inner Membrane